Cardiolipin Biosynthesis CL(11:0/i-19:0/a-21:0/24:0) (SMP0263139)

Organism: Mus musculus
Category: Metabolite Pathway / Metabolic

Description
Cardiolipin (CL) is an important component of the inner mitochondrial membrane where it constitutes about 20% of the total lipid composition. It is essential for the optimal function of numerous enzymes that are involved in mitochondrial energy metabolism (Wikipedia). Cardiolipin biosynthesis occurs mainly in the mitochondria, but there also exists an alternative synthesis route for CDP-diacylglycerol that takes place in the endoplasmic reticulum. This second route may supplement this pathway. All membrane-localized enzymes are coloured dark green in the image. First, dihydroxyacetone phosphate (or glycerone phosphate) from glycolysis is used by the cytosolic enzyme glycerol-3-phosphate dehydrogenase [NAD(+)] to synthesize sn-glycerol 3-phosphate. Second, the mitochondrial outer membrane enzyme glycerol-3-phosphate acyltransferase esterifies an acyl-group to the sn-1 position of sn-glycerol 3-phosphate to form 1-acyl-sn-glycerol 3-phosphate (lysophosphatidic acid or LPA). Third, the enzyme 1-acyl-sn-glycerol-3-phosphate acyltransferase converts LPA into phosphatidic acid (PA or 1,2-diacyl-sn-glycerol 3-phosphate) by esterifying an acyl-group to the sn-2 position of the glycerol backbone. PA is then transferred to the inner mitochondrial membrane to continue cardiolipin synthesis. Fourth, magnesium-dependent phosphatidate cytidylyltransferase catalyzes the conversion of PA into CDP-diacylglycerol. Fifth, CDP-diacylglycerol--glycerol-3-phosphate 3-phosphatidyltransferase synthesizes phosphatidylglycerophosphate (PGP). Sixth, phosphatidylglycerophosphatase and protein-tyrosine phosphatase dephosphorylates PGP to form phosphatidylglycerol (PG). Last, cardiolipin synthase catalyzes the synthesis of cardiolipin by transferring a phosphatidyl group from a second CDP-diacylglycerol to PG. It requires a divalent metal cation cofactor.

References
PMID 3027100, PMID 3755721, PMID 3015943, PMID 1721057, PMID 16682971, PMID 16141072